SRR9274798.asm1 (Gibbons-Lab/2021_microbiome_course_data): Glycine and Serine Metabolism
Organism: an organism or community that the file does not name
10 reactions and 13 genes.
The model file names no subsystems; reactions are grouped by the subsystem or pathway that their identifiers have in BiGG, VMH, KEGG or MetaCyc, so a group may be only a fragment of its pathway.

reaction | equation | compartment | EC | gene rule | PMID
(S)-alpha-hydroxyglutarate dehydrogenase | (S)-2-Hydroxyglutarate + NAD+ <=> 2-Oxoglutarate + H+ + NADH | cytosol | 1.1.1.272, 1.1.1.399 | k141_18_22 | -
Glycerate kinase | ATP + (R)-Glycerate => D-Glycerate 2-phosphate + ADP + H+ | cytosol | 2.7.1.165, 2.7.1.31 | k141_43_46 | -
Homoserine dehydrogenase  NADH   irreversible | L-Aspartate 4-semialdehyde + H+ + NADH => L-Homoserine + NAD+ | cytosol | 1.1.1.3 | k141_75_47 | -
Phosphoglycerate dehydrogenase | 3-Phospho-D-glycerate + NAD+ => 3-Phosphohydroxypyruvate + H+ + NADH | cytosol | 1.1.1.95 | k141_18_22 or k141_72_2 or k141_74_222 or (k141_18_22 and k141_74_222) | -
Phosphoserine transaminase | 3-Phosphohydroxypyruvate + L-Glutamate => 2-Oxoglutarate + O-Phospho-L-serine | cytosol | 2.6.1.52 | k141_21_29 | -
Phosphoserine phosphatase (L-serine) | H2O + O-Phospho-L-serine => Phosphate + L-Serine | cytosol | 3.1.3.3 | k141_23_28 or k141_32_57 or (k141_32_57 and k141_47_73) | -
Glycine hydroxymethyltransferase, reversible | L-Serine + 5,6,7,8-Tetrahydrofolate <=> Glycine + H2O + 5,10-Methylenetetrahydrofolate | cytosol | 2.1.2.1 | k141_74_25 | -
L-serine deaminase | L-Serine => Ammonium + Pyruvate | cytosol | 4.3.1.15, 4.3.1.17, 4.3.1.19 | k141_4_15 or k141_74_8 | -
D-serine deaminase | D-Serine => Ammonium + Pyruvate | cytosol | 4.3.1.18 | k141_74_8 | -
L-threonine dehydrogenase | NAD+ + L-Threonine => L-2-Amino-3-oxobutanoate + H+ + NADH | cytosol | 1.1.1.103 | k141_21_43 | -